One subsystem of GCF_964243945.1 (pascalaldo/bigg_models_data), a genome-scale metabolic model of an organism or community that the file does not name: 7 reactions and 12 genes.
The model file names no subsystems; reactions are grouped by the subsystem or pathway that their identifiers have in BiGG, VMH, KEGG or MetaCyc, so a group may be only a fragment of its pathway.

reaction | equation | compartment | EC | gene rule | PMID
A6PAG | ATP + D-Galactose -> ADP + D-Galactose 6-phosphate + H+ | cytosol | - | CLOINNGCF_964243945_01295 | -
A6PAG2 | ATP + Beta D-Galactose -> ADP + D-Galactose 6-phosphate + H+ | cytosol | - | CLOINNGCF_964243945_01295 | -
CD6P | CTP + D-Fructose 6-phosphate -> CDP + D-Fructose 1,6-bisphosphate + H+ | cytosol | - | CLOINNGCF_964243945_01065 | -
D Fructose 1 phosphate D glyceraldehyde 3 phosphate lyase | D-Fructose 1-phosphate <-> Dihydroxyacetone phosphate + D-Glyceraldehyde | cytosol | 4.1.2.13 | CLOINNGCF_964243945_04675 or CLOINNGCF_964243945_09800 or CLOINNGCF_964243945_09970 or CLOINNGCF_964243945_10535 or CLOINNGCF_964243945_11650 or CLOINNGCF_964243945_15755 or CLOINNGCF_964243945_15810 | -
ID6P | D-Fructose 6-phosphate + ITP -> D-Fructose 1,6-bisphosphate + H+ + IDP | cytosol | - | CLOINNGCF_964243945_01065 | -
D sorbitol dehydrogenase  D fructose producing | NAD+ + D-Sorbitol -> D-Fructose + H+ + NADH | cytosol | 1.1.1.14, 1.1.1.15 | CLOINNGCF_964243945_04815 or CLOINNGCF_964243945_06185 or CLOINNGCF_964243945_06425 | -
UTP:D-fructose-6-phosphate 1-phosphotransferase EC:2.7.1.11 | D-Fructose 6-phosphate + UTP -> D-Fructose 1,6-bisphosphate + H+ + UDP | cytosol | - | CLOINNGCF_964243945_01065 | -

Subsystem: Fructose and mannose metabolism